Pathway: Carbon metabolism - Solanum pennellii
KEGG pathway spen01200
Organism: Solanum pennellii (Eukaryotes > Plants > Eudicots > Nightshade family)
Genes are placed on KEGG's reference pathway by orthology. The organism may not use every step.
Class: Pathway map

## Reductive pentose phosphate cycle (Calvin cycle) (module M00165, complete in this genome)
Step 1: CO2 + D-Ribulose 1,5-bisphosphate => 3-Phospho-D-glycerate. D-Ribulose 1,5-bisphosphate + CO2 + H2O <=> 2 3-Phospho-D-glycerate (R00024, EC 4.1.1.39). Catalysed by ribulose-bisphosphate carboxylase large chain: rbcL (34925886); ribulose-bisphosphate carboxylase small chain: 107010325, 107010326, 107010327, 107011350, 107014224, 107025405.
Step 2: 3-Phospho-D-glycerate <=> 3-Phospho-D-glyceroyl phosphate. ATP + 3-Phospho-D-glycerate <=> ADP + 3-Phospho-D-glyceroyl phosphate (R01512, EC 2.7.2.3). Catalysed by phosphoglycerate kinase: 107025333, 107025334, 107031747.
Step 3: 3-Phospho-D-glyceroyl phosphate <=> D-Glyceraldehyde 3-phosphate. D-Glyceraldehyde 3-phosphate + Orthophosphate + NAD+ <=> 3-Phospho-D-glyceroyl phosphate + NADH + H+ (R01061, EC 1.2.1.12). Catalysed by glyceraldehyde 3-phosphate dehydrogenase (phosphorylating): 107002617, 107014621, 107018802, 107019178, 107020444, 107021480, 107023301. Alternatively: D-Glyceraldehyde 3-phosphate + Orthophosphate + NADP+ <=> 3-Phospho-D-glyceroyl phosphate + NADPH + H+ (R01063, EC 1.2.1.13). Catalysed by glyceraldehyde-3-phosphate dehydrogenase (NADP+) (phosphorylating): 107007123, 107011213, 107017598, 107017638.
Step 4: D-Glyceraldehyde 3-phosphate <=> Glycerone phosphate (R01015, EC 5.3.1.1). Catalysed by triosephosphate isomerase (TIM): 107002393, 107007743, 107017928, 107021278.
Step 5: D-Glyceraldehyde 3-phosphate + Glycerone phosphate <=> D-Fructose 1,6-bisphosphate. D-Fructose 1,6-bisphosphate <=> Glycerone phosphate + D-Glyceraldehyde 3-phosphate (R01068, EC 4.1.2.13). Catalysed by fructose-bisphosphate aldolase, class I: 107001184, 107002377, 107010809, 107011094, 107020378, 107025910, 107031254.
Step 6: D-Fructose 1,6-bisphosphate => D-Fructose 6-phosphate. D-Fructose 1,6-bisphosphate + H2O <=> D-Fructose 6-phosphate + Orthophosphate (R00762, EC 3.1.3.11). Catalysed by fructose-1,6-bisphosphatase I: 107002346, 107007544, 107017915, 107027028, 107031241.
Step 7: D-Fructose 6-phosphate + D-Glyceraldehyde 3-phosphate <=> D-Erythrose 4-phosphate + D-Xylulose 5-phosphate (R01067, EC 2.2.1.1). Catalysed by transketolase: 107002155, 107020409.
Step 8: D-Erythrose 4-phosphate + Glycerone phosphate => Sedoheptulose 1,7-bisphosphate. Sedoheptulose 1,7-bisphosphate <=> Glycerone phosphate + D-Erythrose 4-phosphate (R01829, EC 4.1.2.13). Catalysed by fructose-bisphosphate aldolase, class I: 107001184, 107002377, 107010809, 107011094, 107020378, 107025910, 107031254.
Step 9: From the product of step 7: D-Erythrose 4-phosphate + D-Fructose 6-phosphate <=> Sedoheptulose 7-phosphate + D-Glyceraldehyde 3-phosphate. Sedoheptulose 7-phosphate + D-Glyceraldehyde 3-phosphate <=> D-Erythrose 4-phosphate + D-Fructose 6-phosphate (R08575, EC 2.2.1.2). Catalysed by transaldolase: 107004732, 107028986.
Step 10: From the product of step 8: Sedoheptulose 1,7-bisphosphate => Sedoheptulose 7-phosphate. Sedoheptulose 1,7-bisphosphate + H2O <=> Sedoheptulose 7-phosphate + Orthophosphate (R01845, EC 3.1.3.37). Catalysed by sedoheptulose-bisphosphatase: 107020395.
Step 11: Sedoheptulose 7-phosphate + D-Glyceraldehyde 3-phosphate <=> D-Ribose 5-phosphate + D-Xylulose 5-phosphate (R01641, EC 2.2.1.1). Catalysed by transketolase: 107002155, 107020409.
Step 12: D-Ribose 5-phosphate <=> D-Ribulose 5-phosphate (R01056, EC 5.3.1.6). Catalysed by ribose 5-phosphate isomerase A: 107003909, 107008844, 107016709, 107020917.
Step 13: From the product of step 11: D-Xylulose 5-phosphate <=> D-Ribulose 5-phosphate. D-Ribulose 5-phosphate <=> D-Xylulose 5-phosphate (R01529, EC 5.1.3.1). Catalysed by ribulose-phosphate 3-epimerase: 107014260, 107018572.
Step 14: D-Ribulose 5-phosphate => D-Ribulose 1,5-bisphosphate. ATP + D-Ribulose 5-phosphate <=> ADP + D-Ribulose 1,5-bisphosphate (R01523, EC 2.7.1.19). Catalysed by phosphoribulokinase: 107028386.

## Photorespiration (module M00532, complete in this genome)
Step 1: D-Ribulose 1,5-bisphosphate => 2-Phosphoglycolate + 3-Phospho-D-glycerate. D-Ribulose 1,5-bisphosphate + Oxygen <=> 3-Phospho-D-glycerate + 2-Phosphoglycolate (R03140, EC 4.1.1.39). Catalysed by ribulose-bisphosphate carboxylase large chain: rbcL; ribulose-bisphosphate carboxylase small chain: 107010325, 107010326, 107010327, 107011350, 107014224, 107025405.
Step 2: 2-Phosphoglycolate => Glycolate. 2-Phosphoglycolate + H2O <=> Glycolate + Orthophosphate (R01334, EC 3.1.3.18). Catalysed by phosphoglycolate phosphatase: 107004628, 107015970.
Step 3: Glycolate + Oxygen <=> Glyoxylate + Hydrogen peroxide (R00475, EC 1.1.3.15). Catalysed by (S)-2-hydroxy-acid oxidase: 107002311, 107012903, 107012987, 107014843, 107025828, 107029033.
Step 4: Hydrogen peroxide => Oxygen. 2 Hydrogen peroxide <=> Oxygen + 2 H2O (R00009, EC 1.11.1.6). Catalysed by catalase: 107007063, 107010222, 107015553.
Step 5: From the product of step 3: Glyoxylate + L-Glutamate => 2-Oxoglutarate + Glycine. Glycine + 2-Oxoglutarate <=> Glyoxylate + L-Glutamate (R00372, EC 2.6.1.4, 2.6.1.44). Catalysed by alanine-glyoxylate transaminase / (R)-3-amino-2-methylpropionate-pyruvate transaminase: 107017796, 107032369; alanine-glyoxylate transaminase / serine-glyoxylate transaminase / serine-pyruvate transaminase: 107007093; glutamate--glyoxylate aminotransferase: 107020278, 107028658.
* Alternative to step 5: Glyoxylate => Glycine. L-Alanine + Glyoxylate <=> Pyruvate + Glycine (R00369, EC 2.6.1.44). Catalysed by alanine-glyoxylate transaminase / (R)-3-amino-2-methylpropionate-pyruvate transaminase: 107017796, 107032369; alanine-glyoxylate transaminase / serine-glyoxylate transaminase / serine-pyruvate transaminase: 107007093; glutamate--glyoxylate aminotransferase: 107020278, 107028658.
Step 6: Glycine => L-Serine. 5,10-Methylenetetrahydrofolate + Glycine + H2O <=> Tetrahydrofolate + L-Serine (R00945, EC 2.1.2.1). Catalysed by glycine hydroxymethyltransferase: 107007366, 107007701, 107007833, 107010969, 107020327, 107028019.
Step 7: L-Serine + Glyoxylate <=> Hydroxypyruvate + Glycine (R00588, EC 2.6.1.45). Catalysed by alanine-glyoxylate transaminase / serine-glyoxylate transaminase / serine-pyruvate transaminase: 107007093.
Step 8: Hydroxypyruvate => D-Glycerate. D-Glycerate + NAD+ <=> Hydroxypyruvate + NADH + H+ (R01388, EC 1.1.1.29, 1.1.1.81). Catalysed by glycerate dehydrogenase: 107004123; glyoxylate/hydroxypyruvate reductase: 107009771, 107027947. Alternatively: D-Glycerate + NADP+ <=> Hydroxypyruvate + NADPH + H+ (R01392, EC 1.1.1.79, 1.1.1.81). Catalysed by glyoxylate/hydroxypyruvate reductase: 107009771, 107027947; glyoxylate/succinic semialdehyde reductase: 107015104, 107031282.
Step 9: D-Glycerate => 3-Phospho-D-glycerate. ATP + D-Glycerate <=> ADP + 3-Phospho-D-glycerate (R01514, EC 2.7.1.31). Catalysed by D-glycerate 3-kinase: 107013660, 107014459.
Step 10: From the product of step 7: Glycine => Ammonia. Glycine + Tetrahydrofolate + NAD+ <=> 5,10-Methylenetetrahydrofolate + Ammonia + CO2 + NADH + H+ (R01221, EC 1.4.1.27). Catalysed by glycine cleavage system P protein (glycine dehydrogenase): 107027939; dihydrolipoyl dehydrogenase: 107002080, 107007335, 107020311, 107020411; glycine cleavage system T protein (aminomethyltransferase): 107011011; glycine cleavage system H protein: 107009145, 107023420, 107028767.

## Pentose phosphate pathway (Pentose phosphate cycle) (module M00004, complete in this genome)
Step 1: beta-D-Glucose 6-phosphate => D-Glucono-1,5-lactone 6-phosphate. beta-D-Glucose 6-phosphate + NADP+ <=> D-Glucono-1,5-lactone 6-phosphate + NADPH + H+ (R02736, EC 1.1.1.363, 1.1.1.49). Catalysed by glucose-6-phosphate 1-dehydrogenase: 107011708, 107020595, 107025712, 107025976. Alternatively: beta-D-Glucose 6-phosphate + NAD+ <=> D-Glucono-1,5-lactone 6-phosphate + NADH + H+ (R10907, EC 1.1.1.363). Catalysed by glucose-6-phosphate 1-dehydrogenase: 107011708, 107020595, 107025712, 107025976.
Step 2: D-Glucono-1,5-lactone 6-phosphate => 6-Phospho-D-gluconate. D-Glucono-1,5-lactone 6-phosphate + H2O <=> 6-Phospho-D-gluconate (R02035, EC 3.1.1.31). Catalysed by 6-phosphogluconolactonase: 107013128, 107015332, 107020576, 107023076, 107026241.
Step 3: 6-Phospho-D-gluconate => D-Ribulose 5-phosphate. 6-Phospho-D-gluconate + NADP+ <=> D-Ribulose 5-phosphate + CO2 + NADPH + H+ (R01528, EC 1.1.1.44). Catalysed by 6-phosphogluconate dehydrogenase: 107007274, 107018396, 107020560. Alternatively: 6-Phospho-D-gluconate + NAD+ <=> D-Ribulose 5-phosphate + CO2 + NADH + H+ (R10221, EC 1.1.1.343). Catalysed by 6-phosphogluconate dehydrogenase: 107007274, 107018396, 107020560.
Step 4: D-Ribulose 5-phosphate <=> D-Xylulose 5-phosphate. Reaction R01529 (107014260, 107018572), as in step 13 of module M00165.
Step 5: From the product of step 3: D-Ribulose 5-phosphate <=> D-Ribose 5-phosphate. Reaction R01056 (107003909, 107008844, 107016709, 107020917), as in step 12 of module M00165.
Step 6: D-Ribose 5-phosphate + D-Xylulose 5-phosphate <=> Sedoheptulose 7-phosphate + D-Glyceraldehyde 3-phosphate. Reaction R01641 (107002155, 107020409), as in step 11 of module M00165.
Step 7: Sedoheptulose 7-phosphate + D-Glyceraldehyde 3-phosphate <=> D-Erythrose 4-phosphate + D-Fructose 6-phosphate. Reaction R08575 (107004732, 107028986), as in step 9 of module M00165.
Step 8: D-Erythrose 4-phosphate + D-Xylulose 5-phosphate <=> D-Fructose 6-phosphate + D-Glyceraldehyde 3-phosphate. Reaction R01067 (107002155, 107020409), as in step 7 of module M00165.
Step 9: D-Fructose 6-phosphate <=> alpha-D-Glucose 6-phosphate. alpha-D-Glucose 6-phosphate <=> D-Fructose 6-phosphate (R13199, EC 5.3.1.9). Catalysed by glucose-6-phosphate isomerase: 107007136.
Step 10: alpha-D-Glucose 6-phosphate <=> beta-D-Glucose 6-phosphate (R02739, EC 5.3.1.9). Catalysed by glucose-6-phosphate isomerase: 107007136.

## Glycolysis (Embden-Meyerhof pathway), glucose => pyruvate (module M00001, complete in this genome)
Step 1: alpha-D-Glucose => alpha-D-Glucose 6-phosphate. ATP + alpha-D-Glucose <=> ADP + alpha-D-Glucose 6-phosphate (R01786, EC 2.7.1.1). Catalysed by hexokinase: 107003275, 107007676, 107009599, 107014676, 107018433, 107021200.
Step 2: alpha-D-Glucose 6-phosphate <=> D-Fructose 6-phosphate. Reaction R13199 (107007136), as in step 9 of module M00004.
Step 3: D-Fructose 6-phosphate => D-Fructose 1,6-bisphosphate. ATP + D-Fructose 6-phosphate <=> ADP + D-Fructose 1,6-bisphosphate (R00756, EC 2.7.1.11). Catalysed by 6-phosphofructokinase 1: 107003204, 107007106, 107014614, 107015665, 107017008, 107018224, 107024204, 107027909.
Step 4: D-Fructose 1,6-bisphosphate <=> Glycerone phosphate + D-Glyceraldehyde 3-phosphate. Reaction R01068 (107001184, 107002377, 107010809, 107011094, 107020378, 107025910, 107031254), as in step 5 of module M00165.
Step 5: Glycerone phosphate <=> D-Glyceraldehyde 3-phosphate. Reaction R01015 (107002393, 107007743, 107017928, 107021278), as in step 4 of module M00165.
Step 6: D-Glyceraldehyde 3-phosphate <=> 3-Phospho-D-glyceroyl phosphate. Reaction R01061 (107002617, 107014621, 107018802, 107019178, 107020444, 107021480, 107023301), as in step 3 of module M00165. Alternatively: Reaction R01063 (107007123, 107011213, 107017598, 107017638), as in step 3 of module M00165.
Step 7: 3-Phospho-D-glyceroyl phosphate <=> 3-Phospho-D-glycerate. Reaction R01512 (107025333, 107025334, 107031747), as in step 2 of module M00165.
Step 8: 3-Phospho-D-glycerate <=> 2-Phospho-D-glycerate. 2-Phospho-D-glycerate <=> 3-Phospho-D-glycerate (R01518, EC 5.4.2.11, 5.4.2.12). Catalysed by 2,3-bisphosphoglycerate-dependent phosphoglycerate mutase: 107016295, 107018099; 2,3-bisphosphoglycerate-independent phosphoglycerate mutase: 107025856; 2,3-bisphosphoglycerate-dependent phosphoglycerate mutase: 107008851.
Step 9: 2-Phospho-D-glycerate <=> Phosphoenolpyruvate. 2-Phospho-D-glycerate <=> Phosphoenolpyruvate + H2O (R00658, EC 4.2.1.11). Catalysed by enolase 1/2/3: 107002586, 107015429, 107021128, 107031310.
Step 10: Phosphoenolpyruvate => Pyruvate. ATP + Pyruvate <=> ADP + Phosphoenolpyruvate (R00200, EC 2.7.1.40). Catalysed by pyruvate kinase: 107002489, 107004573, 107008234, 107008384, 107014535, 107017677, 107023138, 107026752, 107029266, 107031147.

## Citrate cycle (TCA cycle, Krebs cycle) (module M00009, complete in this genome)
Step 1: Acetyl-CoA + Oxaloacetate <=> Citrate. Citrate + CoA <=> Acetyl-CoA + H2O + Oxaloacetate (R00351, EC 2.3.3.1). Catalysed by citrate synthase: 107007656, 107008212, 107024591.
Step 2: Citrate => Isocitrate. Citrate <=> cis-Aconitate + H2O (R01325, EC 4.2.1.3). Catalysed by aconitate hydratase: 107007130, 107025786. Then: Isocitrate <=> cis-Aconitate + H2O (R01900, EC 4.2.1.3). Catalysed by aconitate hydratase: 107007130, 107025786. Alternatively: Citrate <=> Isocitrate (R01324, EC 4.2.1.3). Catalysed by aconitate hydratase: 107007130, 107025786.
Step 3: Isocitrate => 2-Oxoglutarate. Isocitrate + NADP+ <=> Oxalosuccinate + NADPH + H+ (R01899, EC 1.1.1.42). Catalysed by isocitrate dehydrogenase: 107004420, 107007760, 107011997. Then: Oxalosuccinate <=> 2-Oxoglutarate + CO2 (R00268, EC 1.1.1.42). Catalysed by isocitrate dehydrogenase: 107004420, 107007760, 107011997. Alternatively: Isocitrate + NADP+ <=> 2-Oxoglutarate + CO2 + NADPH + H+ (R00267, EC 1.1.1.42). Catalysed by isocitrate dehydrogenase: 107004420, 107007760, 107011997. Alternatively: Isocitrate + NAD+ <=> 2-Oxoglutarate + CO2 + NADH + H+ (R00709, EC 1.1.1.41). Catalysed by isocitrate dehydrogenase (NAD+): 107002522, 107008638, 107028739.
Step 4: 2-Oxoglutarate + Enzyme N6-(lipoyl)lysine => [Dihydrolipoyllysine-residue succinyltransferase] S-succinyldihydrolipoyllysine. 2-Oxoglutarate + Thiamin diphosphate <=> 3-Carboxy-1-hydroxypropyl-ThPP + CO2 (R00621, EC 1.2.4.2). Catalysed by 2-oxoglutarate dehydrogenase E1 component: 107017794, 107020287. Then: 3-Carboxy-1-hydroxypropyl-ThPP + Enzyme N6-(lipoyl)lysine <=> [Dihydrolipoyllysine-residue succinyltransferase] S-succinyldihydrolipoyllysine + Thiamin diphosphate (R03316, EC 1.2.4.2). Catalysed by 2-oxoglutarate dehydrogenase E1 component: 107017794, 107020287. Alternatively: 2-Oxoglutarate + Enzyme N6-(lipoyl)lysine <=> [Dihydrolipoyllysine-residue succinyltransferase] S-succinyldihydrolipoyllysine + CO2 (R01700, EC 1.2.4.2). Catalysed by 2-oxoglutarate dehydrogenase E1 component: 107017794, 107020287.
Step 5: [Dihydrolipoyllysine-residue succinyltransferase] S-succinyldihydrolipoyllysine => Succinyl-CoA + Enzyme N6-(dihydrolipoyl)lysine. Succinyl-CoA + Enzyme N6-(dihydrolipoyl)lysine <=> CoA + [Dihydrolipoyllysine-residue succinyltransferase] S-succinyldihydrolipoyllysine (R02570, EC 2.3.1.61). Catalysed by 2-oxoglutarate dehydrogenase E2 component (dihydrolipoamide succinyltransferase): 107007148, 107026421.
Step 6: Enzyme N6-(dihydrolipoyl)lysine => Enzyme N6-(lipoyl)lysine. Enzyme N6-(dihydrolipoyl)lysine + NAD+ <=> Enzyme N6-(lipoyl)lysine + NADH + H+ (R07618, EC 1.8.1.4). Catalysed by dihydrolipoyl dehydrogenase: 107002080, 107007335, 107020311, 107020411.
Step 7: Succinyl-CoA <=> Succinate. GTP + Succinate + CoA <=> GDP + Orthophosphate + Succinyl-CoA (R00432, EC 6.2.1.4). Catalysed by succinyl-CoA synthetase alpha subunit: 107008301, 107011837; succinyl-CoA synthetase beta subunit: 107023519. Alternatively: ITP + Succinate + CoA <=> IDP + Orthophosphate + Succinyl-CoA (R00727, EC 6.2.1.4). Catalysed by succinyl-CoA synthetase alpha subunit: 107008301, 107011837; succinyl-CoA synthetase beta subunit: 107023519.
Step 8: Succinate <=> Fumarate. Quinone + Succinate <=> Hydroquinone + Fumarate (R02164, EC 1.3.5.1). Catalysed by succinate dehydrogenase (ubiquinone) flavoprotein subunit: 107011073; succinate dehydrogenase (ubiquinone) iron-sulfur subunit: 107011638, 107017398, 107017406; succinate dehydrogenase (ubiquinone) cytochrome b560 subunit: sdh3 (34926000); succinate dehydrogenase (ubiquinone) subunit 4: sdh4 (34925978).
Step 9: Fumarate <=> (S)-Malate. (S)-Malate <=> Fumarate + H2O (R01082, EC 4.2.1.2). Catalysed by fumarate hydratase, class II: 107031642.
Step 10: (S)-Malate <=> Oxaloacetate. (S)-Malate + NAD+ <=> Oxaloacetate + NADH + H+ (R00342, EC 1.1.1.37). Catalysed by malate dehydrogenase: 107015478, 107031106; malate dehydrogenase: 107001458, 107005541, 107012039, 107014182, 107025677, 107031532.

## C4-dicarboxylic acid cycle, NAD - malic enzyme type (module M00171, complete in this genome)
Step 1: Phosphoenolpyruvate => Oxaloacetate. Orthophosphate + Oxaloacetate <=> H2O + Phosphoenolpyruvate + CO2 (R00345, EC 4.1.1.31). Catalysed by phosphoenolpyruvate carboxylase: 107002302, 107007110, 107018204, 107024206, 107025804.
Step 2: Oxaloacetate <=> L-Aspartate. L-Aspartate + 2-Oxoglutarate <=> Oxaloacetate + L-Glutamate (R00355, EC 2.6.1.1). Catalysed by aspartate aminotransferase, cytoplasmic: 107026600, 107028388; aspartate aminotransferase, mitochondrial: 107001911, 107026389.
Step 3: L-Aspartate <=> Oxaloacetate. Reaction R00355 (107026600, 107028388, 107001911, 107026389), as in step 2 of module M00171.
Step 4: Oxaloacetate <=> (S)-Malate. Reaction R00342 (107015478, 107031106, 107001458, 107005541, 107012039, 107014182, 107025677, 107031532), as in step 10 of module M00009.
Step 5: (S)-Malate <=> Pyruvate. (S)-Malate + NAD+ <=> Pyruvate + CO2 + NADH + H+ (R00214, EC 1.1.1.39). Catalysed by malate dehydrogenase (decarboxylating): 107008018, 107028553.
Step 6: Pyruvate <=> L-Alanine. L-Alanine + 2-Oxoglutarate <=> Pyruvate + L-Glutamate (R00258, EC 2.6.1.2). Catalysed by alanine transaminase: 107014569, 107014570, 107021515; glutamate--glyoxylate aminotransferase: 107020278, 107028658.
Step 7: L-Alanine <=> Pyruvate. Reaction R00258 (107014569, 107014570, 107021515, 107020278, 107028658), as in step 6 of module M00171.
Step 8: Pyruvate => Phosphoenolpyruvate. ATP + Pyruvate + Orthophosphate <=> AMP + Phosphoenolpyruvate + Diphosphate (R00206, EC 2.7.9.1). Catalysed by pyruvate, orthophosphate dikinase: 107005486.

## Glyoxylate cycle (module M00012, complete in this genome)
Step 1: Acetyl-CoA + Oxaloacetate <=> Citrate. Reaction R00351 (107007656, 107008212, 107024591), as in step 1 of module M00009.
Step 2: Citrate => cis-Aconitate. Reaction R01325 (107007130, 107025786), as in step 2 of module M00009.
Step 3: cis-Aconitate => Isocitrate. Reaction R01900 (107007130, 107025786), as in step 2 of module M00009.
Step 4: Isocitrate => Glyoxylate. Isocitrate <=> Succinate + Glyoxylate (R00479, EC 4.1.3.1). Catalysed by isocitrate/methylisocitrate lyase: 107025868.
Step 5: Acetyl-CoA + Glyoxylate <=> (S)-Malate. (S)-Malate + CoA <=> Acetyl-CoA + H2O + Glyoxylate (R00472, EC 2.3.3.9). Catalysed by malate synthase: 107014498, 107015269, 107015270.
Step 6: (S)-Malate <=> Oxaloacetate. Reaction R00342 (107015478, 107031106, 107001458, 107005541, 107012039, 107014182, 107025677, 107031532), as in step 10 of module M00009.

## C4-dicarboxylic acid cycle, NADP - malic enzyme type (module M00172, complete in this genome)
Step 1: Phosphoenolpyruvate => Oxaloacetate. Reaction R00345 (107002302, 107007110, 107018204, 107024206, 107025804), as in step 1 of module M00171.
Step 2: Oxaloacetate <=> (S)-Malate. (S)-Malate + NADP+ <=> Oxaloacetate + NADPH + H+ (R00343, EC 1.1.1.82). Catalysed by malate dehydrogenase (NADP+): 107004667, 107015062.
Step 3: (S)-Malate <=> Pyruvate + CO2. (S)-Malate + NADP+ <=> Pyruvate + CO2 + NADPH + H+ (R00216, EC 1.1.1.40). Catalysed by malate dehydrogenase (oxaloacetate-decarboxylating)(NADP+): 107006688, 107007160, 107012898, 107020297, 107028744.
Step 4: Pyruvate => Phosphoenolpyruvate. Reaction R00206 (107005486), as in step 8 of module M00171.

## Glycine cleavage system (module M00621, complete in this genome)
Step 1: Glycine + Lipoylprotein <=> [Protein]-S8-aminomethyldihydrolipoyllysine + CO2 (R03425, EC 1.4.4.2). Catalysed by glycine cleavage system P protein (glycine dehydrogenase): 107027939.
Step 2: [Protein]-S8-aminomethyldihydrolipoyllysine + Tetrahydrofolate <=> Dihydrolipoylprotein + 5,10-Methylenetetrahydrofolate + Ammonia (R04125, EC 2.1.2.10). Catalysed by glycine cleavage system T protein (aminomethyltransferase): 107011011.
Step 3: Dihydrolipoylprotein => Lipoylprotein. Dihydrolipoylprotein + NAD+ <=> Lipoylprotein + NADH + H+ (R03815, EC 1.8.1.4). Catalysed by dihydrolipoyl dehydrogenase: 107002080, 107007335, 107020311, 107020411.
Step 4: From the substrate of step 2: Glycine + Tetrahydrofolate => Ammonia + 5,10-Methylenetetrahydrofolate. Reaction R01221 (107027939, 107002080, 107007335, 107020311, 107020411, 107011011, 107009145, 107023420, 107028767), as in step 10 of module M00532.

## Serine biosynthesis, glycerate-3P => serine (module M00020, complete in this genome)
Step 1: 3-Phospho-D-glycerate => 3-Phosphonooxypyruvate. 3-Phospho-D-glycerate + NAD+ <=> 3-Phosphonooxypyruvate + NADH + H+ (R01513, EC 1.1.1.95). Catalysed by D-3-phosphoglycerate dehydrogenase / 2-oxoglutarate reductase: 107014487, 107014730, 107032194.
Step 2: 3-Phosphonooxypyruvate => O-Phospho-L-serine. O-Phospho-L-serine + 2-Oxoglutarate <=> 3-Phosphonooxypyruvate + L-Glutamate (R04173, EC 2.6.1.52). Catalysed by phosphoserine aminotransferase: 107011587.
Step 3: O-Phospho-L-serine => L-Serine. O-Phospho-L-serine + H2O <=> L-Serine + Orthophosphate (R00582, EC 3.1.3.3). Catalysed by phosphoserine phosphatase: 107023496.

## Cysteine biosynthesis, serine => cysteine (module M00021, complete in this genome)
Step 1: L-Serine => O-Acetyl-L-serine. L-Serine + Acetyl-CoA <=> O-Acetyl-L-serine + CoA (R00586, EC 2.3.1.30). Catalysed by serine O-acetyltransferase: 107007306, 107011874, 107026506, 107032141.
Step 2: O-Acetyl-L-serine + Hydrogen sulfide => L-Cysteine. O-Acetyl-L-serine + Hydrogen sulfide <=> L-Cysteine + Acetate (R00897, EC 2.5.1.47). Catalysed by cysteine synthase: 107008428, 107024362, 107027739, 107028344, 107028355, 107028536, 107031307; L-3-cyanoalanine synthase/ cysteine synthase: 107008051, 107032363.

## Malonate semialdehyde pathway, propanoyl-CoA => acetyl-CoA (module M00013, partly present)
Step 1: Propanoyl-CoA => Propenoyl-CoA. Propanoyl-CoA + Oxygen <=> Propenoyl-CoA + Hydrogen peroxide (R12356, EC 1.3.3.6). Catalysed by acyl-CoA oxidase: 107002420, 107018106, 107027356, 107028569, 107031900, 107031907.
Step 2: Propenoyl-CoA => 3-Hydroxypropionyl-CoA. Reaction R03045. No gene is listed for this step.
Step 3: 3-Hydroxypropionyl-CoA => 3-Hydroxypropanoate. 3-Hydroxypropanoate + CoA <=> 3-Hydroxypropionyl-CoA + H2O (R03158, EC 3.1.2.4). Catalysed by 3-hydroxyisobutyryl-CoA hydrolase: 107006390, 107007699, 107008553, 107009072, 107020394, 107020951, 107022732, 107024250, 107025205, 107025428, 107025640, 107026342, 107032061.
Step 4: 3-Hydroxypropanoate => 3-Oxopropanoate. 3-Hydroxypropanoate + NAD+ <=> 3-Oxopropanoate + NADH + H+ (R01608, EC 1.1.1.59). Catalysed by 3-hydroxyisobutyrate/3-hydroxypropionate dehydrogenase: 107009454.
Step 5: 3-Oxopropanoate => Acetyl-CoA. 3-Oxopropanoate + CoA + NAD+ <=> Acetyl-CoA + CO2 + NADH + H+ (R00705, EC 1.2.1.18, 1.2.1.27). Catalysed by malonate-semialdehyde dehydrogenase (acetylating) / methylmalonate-semialdehyde dehydrogenase: 107008451. Alternatively: 3-Oxopropanoate + CoA + NADP+ <=> Acetyl-CoA + CO2 + NADPH + H+ (R00706, EC 1.2.1.18). Catalysed by malonate-semialdehyde dehydrogenase (acetylating) / methylmalonate-semialdehyde dehydrogenase: 107008451.

## Further reactions
* Acetyl-CoA => Malonyl-CoA. ATP + Acetyl-CoA + HCO3- <=> ADP + Orthophosphate + Malonyl-CoA (R00742, EC 6.4.1.2). Catalysed by acetyl-CoA carboxylase, biotin carboxylase subunit: 107007097; acetyl-CoA carboxylase carboxyl transferase subunit alpha: 107004153, 107031151; acetyl-CoA carboxylase carboxyl transferase subunit beta: accD (34925940); acetyl-CoA carboxylase biotin carboxyl carrier protein: 107020347, 107021008.
* Succinate semialdehyde <=> 4-Hydroxybutanoic acid. 4-Hydroxybutanoic acid + NADP+ <=> Succinate semialdehyde + H+ + NADPH (R09281, EC 1.1.1.-). Catalysed by glyoxylate/succinic semialdehyde reductase: 107015104, 107031282.
* Acetoacetyl-CoA <=> Acetyl-CoA. 2 Acetyl-CoA <=> CoA + Acetoacetyl-CoA (R00238, EC 2.3.1.9). Catalysed by acetyl-CoA C-acetyltransferase: 107015736, 107020929, 107026360.
* Acetate => Acetyl-CoA. ATP + Acetate + CoA <=> AMP + Diphosphate + Acetyl-CoA (R00235, EC 6.2.1.1). Catalysed by acetyl-CoA synthetase: 107011100, 107024319; acetate/butyrate---CoA ligase: 107005763, 107006622.
* Formate + Tetrahydrofolate => 10-Formyltetrahydrofolate. Tetrahydrofolate + Formate + ATP <=> ADP + Orthophosphate + 10-Formyltetrahydrofolate (R00943, EC 6.3.4.3). Catalysed by formate--tetrahydrofolate ligase: 107002786.
* 10-Formyltetrahydrofolate => 5,10-Methenyltetrahydrofolate. 5,10-Methenyltetrahydrofolate + H2O <=> 10-Formyltetrahydrofolate + H+ (R01655, EC 3.5.4.9). Catalysed by methylenetetrahydrofolate dehydrogenase (NADP+) / methenyltetrahydrofolate cyclohydrolase: 107002352, 107008442, 107028837.
* 5,10-Methenyltetrahydrofolate => 5,10-Methylenetetrahydrofolate. 5,10-Methylenetetrahydrofolate + NADP+ <=> 5,10-Methenyltetrahydrofolate + NADPH (R01220, EC 1.5.1.5). Catalysed by methylenetetrahydrofolate dehydrogenase (NADP+) / methenyltetrahydrofolate cyclohydrolase: 107002352, 107008442, 107028837.
* 5,10-Methylenetetrahydrofolate => 5-Methyltetrahydrofolate. 5-Methyltetrahydrofolate + NAD+ <=> 5,10-Methylenetetrahydrofolate + NADH + H+ (R07168, EC 1.5.1.54). Catalysed by methylenetetrahydrofolate reductase (NADH): 107004630, 107020953.
* Oxaloacetate => Phosphoenolpyruvate. ATP + Oxaloacetate <=> ADP + Phosphoenolpyruvate + CO2 (R00341, EC 4.1.1.49). Catalysed by phosphoenolpyruvate carboxykinase (ATP): 107006562, 107006719, 107017757, 107018256.
* D-Ribose 5-phosphate <=> 5-Phospho-alpha-D-ribose 1-diphosphate. ATP + D-Ribose 5-phosphate <=> AMP + 5-Phospho-alpha-D-ribose 1-diphosphate (R01049, EC 2.7.6.1). Catalysed by ribose-phosphate pyrophosphokinase: 107002454, 107021855, 107028958.
* 2-Oxoglutarate <=> L-Glutamate. L-Glutamate + NADP+ + H2O <=> 2-Oxoglutarate + Ammonia + NADPH + H+ (R00248, EC 1.4.1.3). Catalysed by glutamate dehydrogenase (NAD(P)+): 107002763, 107012673, 107018873, 107022620.
* Pyruvate => Acetyl-CoA. Pyruvate + CoA + NAD+ <=> Acetyl-CoA + CO2 + NADH + H+ (R00209, EC 1.2.1.104). Catalysed by pyruvate dehydrogenase E1 component subunit alpha: 107007273, 107007280, 107018164, 107020505; pyruvate dehydrogenase E1 component subunit beta: 107014376, 107018007, 107018805, 107023500, 107028544; dihydrolipoyl dehydrogenase: 107002080, 107007335, 107020311, 107020411; pyruvate dehydrogenase E2 component (dihydrolipoyllysine-residue acetyltransferase): 107004652, 107004750, 107020534, 107026245.
* Butanoyl-CoA => Crotonoyl-CoA. Butanoyl-CoA + FAD <=> FADH2 + Crotonoyl-CoA (R01175, EC 1.3.3.6). Catalysed by acyl-CoA oxidase: 107002420, 107018106, 107027356, 107028569, 107031900, 107031907.
* (S)-3-Hydroxybutanoyl-CoA <=> Acetoacetyl-CoA. (S)-3-Hydroxybutanoyl-CoA + NADP+ <=> Acetoacetyl-CoA + NADPH + H+ (R01976, EC 1.1.1.157). Catalysed by 3-hydroxybutyryl-CoA dehydrogenase: 107023965.
* D-Glyceraldehyde 3-phosphate => 3-Phospho-D-glycerate. D-Glyceraldehyde 3-phosphate + NADP+ + H2O <=> 3-Phospho-D-glycerate + NADPH + H+ (R01058, EC 1.2.1.9). Catalysed by glyceraldehyde-3-phosphate dehydrogenase (NADP+): 107025988.
* 2-Oxoglutarate => Succinyl-CoA. 2-Oxoglutarate + CoA + NAD+ <=> Succinyl-CoA + CO2 + NADH + H+ (R08549, EC 1.2.1.105). Catalysed by 2-oxoglutarate dehydrogenase E1 component: 107017794, 107020287; dihydrolipoyl dehydrogenase: 107002080, 107007335, 107020311, 107020411; 2-oxoglutarate dehydrogenase E2 component (dihydrolipoamide succinyltransferase): 107007148, 107026421.
* alpha-D-Glucose 6-phosphate <=> beta-D-Fructose 6-phosphate (R02740, EC 5.3.1.9). Catalysed by glucose-6-phosphate isomerase: 107007136.
* L-Serine => Ammonia + Pyruvate. L-Serine <=> Pyruvate + Ammonia (R00220, EC 4.3.1.19). Catalysed by threonine dehydratase: 107001633, 107002306, 107029285.
* Formate => CO2. Formate + NAD+ <=> H+ + CO2 + NADH (R00519, EC 1.17.1.9). Catalysed by formate dehydrogenase: 107011544.
* D-Gluconic acid => 6-Phospho-D-gluconate. ATP + D-Gluconic acid <=> ADP + 6-Phospho-D-gluconate (R01737, EC 2.7.1.12). Catalysed by gluconokinase: 107002380.
* Formaldehyde => Formate. S-Formylglutathione + H2O <=> Formate + Glutathione (R00527, EC 3.1.2.12). Catalysed by S-formylglutathione hydrolase: 107018279.
* Formaldehyde => Formate. S-(Hydroxymethyl)glutathione + NAD+ <=> S-Formylglutathione + NADH + H+ (R06983, EC 1.1.1.284). Catalysed by S-(hydroxymethyl)glutathione dehydrogenase / alcohol dehydrogenase: 107002967, 107005347, 107012913, 107015605, 107017212, 107017227, 107017243, 107031395.
* Formamide => Formate + Ammonia. Formamide + H2O <=> Formate + Ammonia (R00524, EC 3.5.1.49). Catalysed by formamidase: 107011137.

## Modules complete in this genome
* Serine biosynthesis, glycerate-3P => serine (M00020)
* Cysteine biosynthesis, serine => cysteine (M00021)
* Citrate cycle, first carbon oxidation, oxaloacetate => 2-oxoglutarate (M00010)
* Citrate cycle, second carbon oxidation, 2-oxoglutarate => oxaloacetate (M00011)
* Glyoxylate cycle (M00012)
* Glycolysis, core module involving three-carbon compounds (M00002)
* Pentose phosphate pathway (Pentose phosphate cycle) (M00004)
* PRPP biosynthesis, ribose-5P => PRPP (M00005)
* Pentose phosphate pathway, oxidative phase, glucose-6P => ribulose-5P (M00006)
* Glycolysis (Embden-Meyerhof pathway), glucose => pyruvate (M00001)
* Pentose phosphate pathway, non-oxidative phase, fructose-6P => ribose-5P (M00007)
* Citrate cycle (TCA cycle, Krebs cycle) (M00009)
* C4-dicarboxylic acid cycle, phosphoenolpyruvate carboxykinase type (M00170)
* C4-dicarboxylic acid cycle, NAD - malic enzyme type (M00171)
* C4-dicarboxylic acid cycle, NADP - malic enzyme type (M00172)
* Glycine cleavage system (M00621)
* Photorespiration (M00532)
* CAM (Crassulacean acid metabolism), dark (M00168)
* Pyruvate oxidation, pyruvate => acetyl-CoA (M00307)
* Reductive pentose phosphate cycle (Calvin cycle) (M00165)
* CAM (Crassulacean acid metabolism), light (M00169)
